One subsystem of Barnesiella_intestinihominis_YIT_11860_SEED_model (LuisSoares/MMinte), a genome-scale metabolic model of Barnesiella intestinihominis YIT 11860: 15 reactions and 15 genes.
The model file names no subsystems; reactions are grouped by the subsystem or pathway that their identifiers have in BiGG, VMH, KEGG or MetaCyc, so a group may be only a fragment of its pathway.

1. 4 hydroxy 3 polyprenylbenzoate carboxy lyase, EC 4.1.1.-
   CO2 + 2-Polyprenylphenol <-> H+ + 4-Hydroxy-3-polyprenylbenzoate  (cytosol_0)
   Genes: RefSeq.742726.3.ADLE01000008.CDS.234677.236353.rev

2. rxn04673, EC 2.5.1.-
   1-4-Dihydroxy-2-naphthoate + Phytyl diphosphate -> CO2 + PPi + 2 H+ + Demethylphylloquinone  (cytosol_0)
   Genes: RefSeq.742726.3.ADLE01000008.CDS.6464.7348.fwd

3. L-Tyrosine:2-oxoglutarate aminotransferase, EC 2.6.1.1, 2.6.1.5, 2.6.1.57
   2-Oxoglutarate + L-Tyrosine <-> L-Glutamate + p-hydroxyphenylpyruvate  (cytosol_0)
   Genes: (fig|742726.3.peg.1385 or fig|742726.3.peg.848 or fig|742726.3.peg.1662) or fig|742726.3.peg.1385 or (fig|742726.3.peg.2011 and unknown gene)

4. Chorismate hydroxymutase, EC 5.4.4.2, 5.4.99.6
   Chorismate <-> Isochorismate  (cytosol_0)
   Genes: fig|742726.3.peg.1369 or (RefSeq.742726.3.ADLE01000008.CDS.376839.377936.fwd or fig|742726.3.peg.1369) or (RefSeq.742726.3.ADLE01000008.CDS.376839.377936.fwd or fig|742726.3.peg.1369)

5. 2 succinyl 5 enolpyruvyl 6 hydroxy 3 cyclohexene 1 carboxylate synthase, EC 2.2.1.9
   2-Oxoglutarate + H+ + Isochorismate -> CO2 + 2-Succinyl-5-enolpyruvyl-6-hydroxy-3-cyclohexene-1-carboxylate  (cytosol_0)
   Genes: RefSeq.742726.3.ADLE01000008.CDS.377944.379629.fwd or fig|742726.3.peg.1370

6. 2-succinyl-6-hydroxy-2,4-cyclohexadiene-1-carboxylate synthase, EC 4.2.99.20
   2-Succinyl-5-enolpyruvyl-6-hydroxy-3-cyclohexene-1-carboxylate -> SHCHC + Pyruvate  (cytosol_0)
   Genes: unknown gene

7. 1R 6R 6 hydroxy 2 succinylcyclohexa 2 4 diene 1 carboxylate hydrolyase 2 succinylbenzoate forming, EC 4.2.1.113
   SHCHC -> H2O + Succinylbenzoate  (cytosol_0)
   Genes: fig|742726.3.peg.1372 or RefSeq.742726.3.ADLE01000008.CDS.380486.381535.fwd

8. O-Succinylbenzoate:CoA ligase (AMP-forming), EC 6.2.1.26
   ATP + CoA + Succinylbenzoate -> PPi + AMP + H+ + Succinylbenzoyl-CoA  (cytosol_0)
   Genes: fig|742726.3.peg.1373

9. 4 2 carboxyphenyl 4 oxobutanoyl CoA dehydratase cyclizing, EC 4.1.3.36
   H+ + Succinylbenzoyl-CoA -> H2O + 1,4-Dihydroxy-2-naphthoyl-CoA  (cytosol_0)
   Genes: fig|742726.3.peg.1371 or RefSeq.742726.3.ADLE01000008.CDS.379661.380485.fwd

10. rxn03397_c0, EC 2.1.1.201
   S-Adenosyl-L-methionine + 2-Octaprenyl-6-methoxy-1,4-benzoquinone -> H+ + S-Adenosyl-homocysteine + 2-Octaprenyl-3-methyl-6-methoxy-1,4-benzoquinone  (cytosol_0)
   Genes: unknown gene

11. 2 Octaprenyl 3 methyl 6 methoxy 1 4 benzoquinone NADPH2 oxygen oxidoreductase, EC 1.14.13.-
   H+ + NADPH + 2-Octaprenyl-3-methyl-6-methoxy-1,4-benzoquinone + O2 -> H2O + 2-Octaprenyl-3-methyl-5-hydroxy-6-methoxy-1,4-benzoquinone + NADP  (cytosol_0)
   Genes: unknown gene

12. 3-demethylubiquinone-9 3-o-methyltransferase, EC 2.1.1.64
   2-Octaprenyl-3-methyl-5-hydroxy-6-methoxy-1,4-benzoquinone + S-Adenosyl-L-methionine -> H+ + Ubiquinone-8 + S-Adenosyl-homocysteine  (cytosol_0)
   Genes: unknown gene

13. S adenosyl L methionine 3 all trans octaprenylbenzene 1 2 diol 2 O methyltransferase, EC 2.1.1.222
   S-Adenosyl-L-methionine + 2-Octaprenyl-6-hydroxyphenol -> H+ + 2-Octaprenyl-6-methoxyphenol + S-Adenosyl-homocysteine  (cytosol_0)
   Genes: unknown gene

14. all trans octaprenyl diphosphate 4 hydroxybenzoate 3 octaprenyltransferase, EC 2.5.1.-, 2.5.1.39
   Farnesylfarnesylgeraniol + 4-Hydroxybenzoate -> H+ + 3-Octaprenyl-4-hydroxybenzoate + PPi  (cytosol_0)
   Genes: unknown gene

15. 3 octaprenyl 4 hydroxybenzoate carboxy lyase, EC 4.1.1.-
   H+ + 3-Octaprenyl-4-hydroxybenzoate -> CO2 + 2-Octaprenylphenol  (cytosol_0)
   Genes: RefSeq.742726.3.ADLE01000008.CDS.234677.236353.rev

Subsystem: Ubiquinone and other terpenoid-quinone biosynthesis